Oxidative Phosphorylation in an organism or community that the file does not name
Subsystem of MegaModel for ASV00289;seqs=86263;samples=412 from 1 members (ModelSEED/MicrobiomeNotebooks), a genome-scale metabolic model of an organism or community that the file does not name. It holds 5 reactions and 4 genes.
The model file names no subsystems; reactions are grouped by the subsystem or pathway that their identifiers have in BiGG, VMH, KEGG or MetaCyc, so a group may be only a fragment of its pathway.

- Fumarate + Ubiquinol-8 -> Ubiquinone-8 + Succinate in the cytosol. fumarate reductase (EC 1.3.99.1), no gene assigned.
- L-lactate + Ubiquinone-8 -> Pyruvate + Ubiquinol-8 in the cytosol. L-Lactate dehydrogenase (ubiquinone) (EC 1.1.2.3), encoded by BBD37_RS05155. MetaNetX MNXR55668.
- L-lactate + Menaquinone 8 -> Menaquinol 8 + Pyruvate in the cytosol. L-Lactate dehydrogenase (menaquinone) (EC 1.1.2.3), encoded by BBD37_RS05155. MetaNetX MNXR69304.
- Nitrate [cytosol] + 2 H+ [cytosol] + Ubiquinol-8 [cytosol] -> Nitrite [cytosol] + H2O [cytosol] + 2 H+ [extracellular space] + Ubiquinone-8 [cytosol]. Nitrate reductase (Ubiquinol-8) (EC 1.7.99.4), encoded by unknown genes and BBD37_RS13230 and unknown gene. MetaNetX MNXR55771.
- 5 H+ + 3 NADH + Nitrite -> 2 H2O + 3 NAD+ + Ammonium in the cytosol. nitrite Reductase (NADH) (EC 1.7.1.15), encoded by BBD37_RS05715 or BBD37_RS05720. MetaNetX MNXR83471.

Genes: BBD37_RS05155, BBD37_RS13230, BBD37_RS05715, BBD37_RS05720